AGORA2 Escherichia coli 88 1042: CoA synthesis
Organism: Escherichia coli 88 1042
13 reactions and 12 genes.

1. ATP:Pantothenate 4-Phosphotransferase, EC 2.7.1.33
   ATP + pantetheine <-> ADP + H+ + Pantetheine 4-phosphate  (cytosol)
   Genes: 1005398.3.4895_7.peg
   MetaNetX MNXR5843

2. Phosphopantetheine Adenylyltransferase (Ec 2.7.7.3)
   ATP + H+ + Pantetheine 4-phosphate -> Dephospho-CoA + Diphosphate  (cytosol)
   Genes: 1005398.3.4493_15.peg
   MetaNetX MNXR4514

3. Dephospho Coenzyme A Kinase, EC 2.7.1.24
   ATP + Dephospho-CoA -> ADP + CoA + H+  (cytosol)
   Genes: 1005398.3.242_12.peg
   Rhea 18248; KEGG R00130; MetaNetX MNXR97762

4. 2 dehydropantoate formaldehyde lyase 3 methyl 2 oxobutanoate forming
   2-Dehydropantoate <-> 3-methyl-2-oxobutanoate + formaldehyde  (cytosol)
   Genes: EC881042_RS01470
   MetaNetX MNXR7147

5. 3-methyl-2-oxobutanoate hydroxymethyltransferase, EC 2.1.2.11
   3-methyl-2-oxobutanoate + H2O + 5,10-Methylenetetrahydrofolate -> 2-Dehydropantoate + 5,6,7,8-Tetrahydrofolate  (cytosol)
   Genes: 1005398.3.274.peg
   MetaNetX MNXR3626

6. 2-dehydropantoate 2-reductase, EC 1.1.1.169
   2-Dehydropantoate + H+ + NADPH -> NADP+ + (R)-Pantoate  (cytosol)
   Genes: 1005398.3.620.peg

7. pantothenate synthase, EC 6.3.2.1
   beta-alanine + ATP + (R)-Pantoate -> AMP + H+ + (R)-Pantothenate + Diphosphate  (cytosol)
   Genes: 1005398.3.273.peg
   MetaNetX MNXR4088

8. Pantothenate Kinase, EC 2.7.1.33
   ATP + (R)-Pantothenate -> D-4-Phosphopantothenate + ADP + H+  (cytosol)
   Genes: 1005398.3.4895_7.peg
   Rhea 16376; KEGG R03018; MetaNetX MNXR103050

9. Phosphopantothenate-Cysteine Ligase, EC 6.3.2.-, 6.3.2.5
   D-4-Phosphopantothenate + ATP + L-cysteine -> N-((R)-4-Phosphopantothenoyl)-L-cysteine + AMP + H+ + Diphosphate  (cytosol)
   Genes: EC881042_RS03480
   Rhea 25159; KEGG R04230; MetaNetX MNXR103120

10. Phosphopantothenoylcysteine Decarboxylase, EC 4.1.1.36
   N-((R)-4-Phosphopantothenoyl)-L-cysteine + H+ -> CO2 + Pantetheine 4-phosphate  (cytosol)
   Genes: 1005398.3.4498.peg
   Rhea 16796; KEGG R03269; MetaNetX MNXR103098

11. (R)-4-Phosphopantothenate:L-Cysteine Ligase Ec:6.3.2.5
   D-4-Phosphopantothenate + CTP + L-cysteine -> N-((R)-4-Phosphopantothenoyl)-L-cysteine + CMP + H+ + Diphosphate  (cytosol)
   Genes: 1005398.3.4498.peg
   MetaNetX MNXR4400

12. acyl-carrier protein synthase, EC 2.7.8.7
   apoprotein + CoA -> acyl carrier protein + H+ + adenosine 3,5-bismonophosphate(4-)  (cytosol)
   Genes: EC881042_RS18195 or EC881042_RS08685
   MetaNetX MNXR81542

13. [acyl-carrier-protein] phosphodiesterase, EC 3.1.4.14
   acyl carrier protein + H2O -> apoprotein + H+ + Pantetheine 4-phosphate  (cytosol)
   Genes: EC881042_RS21905
   MetaNetX MNXR81549